flavin biosynthesis II (archaea) in an organism or community that the file does not name
Subsystem of Soybean_GSMM (LucianaMartins26/DielModels), a genome-scale metabolic model of an organism or community that the file does not name. It holds 5 reactions and 13 genes.
The model file names no subsystems; reactions are grouped by the subsystem or pathway that their identifiers have in BiGG, VMH, KEGG or MetaCyc, so a group may be only a fragment of its pathway.

1. 3,4-Dihydroxy-2-butanone 4-phosphate synthase (DIOHBUTANONEPSYN-RXN_c)
   D-ribulose 5-phosphate => 1-deoxy-L-glycero-tetrulose 4-phosphate + Formate + H+  (cytosol)
   Genes: GN7V-48339 or GN7V-48704 or GN7V-59525 or GN7V-44009 or GN7V-46614 or GN7V-64257 or GN7V-63317

2. 6,7-Dimethyl-8-(1-D-ribityl)lumazine:6,7-dimethyl-8-(1-D-ribityl) (LUMAZINESYN-RXN_c)
   5-amino-6-(D-ribitylamino)uracil + 1-deoxy-L-glycero-tetrulose 4-phosphate => 6,7-dimethyl-8-(1-D-ribityl)lumazine + H+ + phosphate + 2 H2O  (cytosol)
   Genes: GN7V-53471

3. 6,7-Dimethyl-8-(1-D-ribityl)lumazine:6,7-dimethyl-8-(1-D-ribityl) (RIBOFLAVIN-SYN-RXN_c)
   2 6,7-dimethyl-8-(1-D-ribityl)lumazine + H+ => 5-amino-6-(D-ribitylamino)uracil + riboflavin  (cytosol)
   Genes: GN7V-47520

4. ATP:FMN adenylyltransferase (FADSYN-RXN_c)
   ATP + FMN + H+ => FAD + diphosphate  (cytosol)
   Genes: GN7V-49475 or GN7V-59117 or GN7V-61020 or GN7V-62896

5. 5-amino-6-(5-phosphoribitylamino)uracil phosphatase (RIBOPHOSPHAT-RXN_c)
   5-amino-6-(5-phospho-D-ribitylamino)uracil + H2O => 5-amino-6-(D-ribitylamino)uracil + phosphate  (cytosol)